polyprenyl synthesis|Nonmevalonate Branch of Isoprenoid Biosynthesis|Isoprenoid Biosynthesis in an organism or community that the file does not name
Subsystem of MEintmetabat1719Balanced (celawson87/reverseEcology), a genome-scale metabolic model of an organism or community that the file does not name. It holds 6 reactions and 3 genes.

reaction | equation | compartment | EC | gene rule | PMID
rxn03908: ATP: 4-(Cytidine 5'-diphospho)-2-C-methyl-D-erythritol | ATP + 4--cytidine5-diphospho-2-C-methyl-D-erythritol <-> ADP + 2-phospho-4--cytidine5-diphospho-2-C-methyl-D-erythritol | cytoplasm | 2.7.1.148 | kb|g.236100.CDS.734 | -
rxn03910: 2-Phospho-4-(cytidine 5'-diphospho)-2-C-methyl-D-erythritol | 2-phospho-4--cytidine5-diphospho-2-C-methyl-D-erythritol <-> 2-C-methyl-D-erythritol2-4-cyclodiphosphate + CMP | cytoplasm | 4.6.1.12 | kb|g.236100.CDS.426 | -
rxn04113: isopentenyl-diphosphate:NAD(P)+ oxidoreductase | H+ + NADPH + 1-Hydroxy-2-methyl-2-butenyl 4-diphosphate -> H2O + NADP + Isopentenyldiphosphate | cytoplasm | 1.17.1.2 | kb|g.236100.CDS.1508 | -
rxn04996: dimethyallyl diphosphate:NADP+ oxidoreductase | H2O + NADP + DMAPP -> H+ + NADPH + 1-Hydroxy-2-methyl-2-butenyl 4-diphosphate | cytoplasm | 1.17.1.2 | kb|g.236100.CDS.1508 | -
rxn08756: 1-hydroxy-2-methyl-2-(E)-butenyl 4-diphosphate reductase (ipdp) | H+ + NADH + 1-Hydroxy-2-methyl-2-butenyl 4-diphosphate -> NAD + H2O + Isopentenyldiphosphate | cytoplasm | 1.17.1.2 | kb|g.236100.CDS.1508 | -
rxn08352: 1-hydroxy-2-methyl-2-(E)-butenyl 4-diphosphate reductase (dmpp) | H+ + NADH + 1-Hydroxy-2-methyl-2-butenyl 4-diphosphate -> NAD + H2O + DMAPP | cytoplasm | 1.17.1.2 | kb|g.236100.CDS.1508 | -